Organism: Homo sapiens
Category: Metabolite Pathway / Metabolic

Description
A triglyceride (TG, triacylglycerol, TAG, or triacylglyceride) is an ester derived from glycerol and three fatty acids. Triglycerides are the main constituents of body fat in humans and other animals, as well as vegetable fat. They are also present in the blood to enable the bidirectional transference of adipose fat and blood glucose from the liver, and are a major component of human skin oils. (Wikipedia) De novo biosynthesis of triglycerides is also known as the phosphatidic acid pathway, and it is mainly associated with the liver and adipose tissue. All membrane-localized enzymes are coloured dark green in the image. First, dihydroxyacetone phosphate (or glycerone phosphate) from glycolysis is used by the cytosolic enzyme glycerol-3-phosphate dehydrogenase [NAD(+)] to synthesize sn-glycerol 3-phosphate. Second, the mitochondrial outer membrane enzyme glycerol-3-phosphate acyltransferase esterifies an acyl-group to the sn-1 position of sn-glycerol 3-phosphate to form 1-acyl-sn-glycerol 3-phosphate (lysophosphatidic acid or LPA). The next three steps are localized to the endoplasmic reticulum membrane. The enzyme 1-acyl-sn-glycerol-3-phosphate acyltransferase converts LPA into phosphatidic acid (1,2-diacyl-sn-glycerol 3-phosphate) by esterifying an acyl-group to the sn-2 position of the glycerol backbone. Next, magnesium-dependent phosphatidate phosphatase catalyzes the conversion of phosphatidic acid into diacylglycerol. Last, the enzyme diacylglycerol O-acyltransferase synthesizes triacylglycerol from diacylglycerol and a fatty acyl-CoA.

Proteins
Glycerol-3-phosphate acyltransferase 1, mitochondrial (GPAM, Q9HCL2); Glycerol-3-phosphate dehydrogenase [NAD(+)], cytoplasmic (GPD1, P21695); 1-acyl-sn-glycerol-3-phosphate acyltransferase alpha (AGPAT1, Q99943); Diacylglycerol O-acyltransferase 1 (DGAT1, O75907); Phosphatidate phosphatase LPIN1 (LPIN1, Q14693)

Metabolites
Coenzyme A; DG(20:1(11Z)/16:1(9Z)/0:0); Dihydroxyacetone phosphate; Eicosadienoyl-CoA; Glycerol 3-phosphate; Gondoyl-CoA; Hydrogen Ion; LPA(20:1(11Z)/0:0); NAD; NADH; PA(20:1(11Z)/16:1(9Z)); Palmitoleyl-CoA; Phosphate; TG(20:1(11Z)/16:1(9Z)/20:2(11Z,14Z)); Water

Reactions
1. NADH + Dihydroxyacetone phosphate + Hydrogen Ion => NAD + Glycerol 3-phosphate; catalysed by Glycerol-3-phosphate dehydrogenase [NAD(+)], cytoplasmic (GPD1)
2. Gondoyl-CoA + Glycerol 3-phosphate => Coenzyme A + LPA(20:1(11Z)/0:0); catalysed by Glycerol-3-phosphate acyltransferase 1, mitochondrial (GPAM)
3. LPA(20:1(11Z)/0:0) + Palmitoleyl-CoA => Coenzyme A + PA(20:1(11Z)/16:1(9Z)); catalysed by 1-acyl-sn-glycerol-3-phosphate acyltransferase alpha (AGPAT1)
4. Water + PA(20:1(11Z)/16:1(9Z)) => DG(20:1(11Z)/16:1(9Z)/0:0) + Phosphate; catalysed by Phosphatidate phosphatase LPIN1 (LPIN1)
5. DG(20:1(11Z)/16:1(9Z)/0:0) + Eicosadienoyl-CoA => Coenzyme A + TG(20:1(11Z)/16:1(9Z)/20:2(11Z,14Z)); catalysed by Diacylglycerol O-acyltransferase 1 (DGAT1)

Linked pathways
Glycolysis via Dihydroxyacetone phosphate

References
PMID 18238778, PMID 21873652, PMID 16214399, PMID 8944226, PMID 24549054, PMID 7772607, PMID 14702039, PMID 17974005

Pathway: De Novo Triacylglycerol Biosynthesis TG(20:1(11Z)/16:1(9Z)/20:2(11Z,14Z)) (SMP0034426, PW035328)